One subsystem of Thermotoga_maritima_MSB8_SEED_model (Waschina/gapseqEval), a genome-scale metabolic model of Thermotoga maritima MSB8: 4 reactions and 4 genes.
The model file names no subsystems; reactions are grouped by the subsystem or pathway that their identifiers have in BiGG, VMH, KEGG or MetaCyc, so a group may be only a fragment of its pathway.

1. beta-D-Galactosyl-1,4-beta-D-glucosylceramide galactohydrolase, EC 3.2.1.23
   H2O + LacCer <-> Galactose + Glucocerebroside  (cytosol_0)
   Genes: fig|243274.17.peg.307 or fig|243274.17.peg.1198

2. Digalactosylceramide galactohydrolase, EC 3.2.1.22
   H2O + Digalactosylceramide <-> Galactose + Cerebroside  (cytosol_0)
   Genes: fig|243274.17.peg.1420

3. Acylneuraminyl hydrolase, EC 3.2.1.18
   Neu5Ac + Cerebroside <-> H2O + GM4  (cytosol_0)
   Genes: fig|243274.17.peg.24

4. beta-D-Galactosyl-1,4-beta-D-glucosylceramide galactohydrolase, EC 3.2.1.23
   H2O + LacCer <-> beta D-Galactose + Glucocerebroside  (cytosol_0)
   Genes: fig|243274.17.peg.307 or fig|243274.17.peg.1198

Genes: fig|243274.17.peg.307, fig|243274.17.peg.1198, fig|243274.17.peg.24, fig|243274.17.peg.1420

Subsystem: Sphingolipid metabolism